Organism: Homo sapiens
Category: Metabolic

Description:
A triglyceride (TG, triacylglycerol, TAG, or triacylglyceride) is an ester derived from glycerol and three fatty acids. Triglycerides are the main constituents of body fat in humans and other animals, as well as vegetable fat. They are also present in the blood to enable the bidirectional transference of adipose fat and blood glucose from the liver, and are a major component of human skin oils. (Wikipedia) De novo biosynthesis of triglycerides is also known as the phosphatidic acid pathway, and it is mainly associated with the liver and adipose tissue. All membrane-localized enzymes are coloured dark green in the image. First, dihydroxyacetone phosphate (or glycerone phosphate) from glycolysis is used by the cytosolic enzyme glycerol-3-phosphate dehydrogenase [NAD(+)] to synthesize sn-glycerol 3-phosphate. Second, the mitochondrial outer membrane enzyme glycerol-3-phosphate acyltransferase esterifies an acyl-group to the sn-1 position of sn-glycerol 3-phosphate to form 1-acyl-sn-glycerol 3-phosphate (lysophosphatidic acid or LPA). The next three steps are localized to the endoplasmic reticulum membrane. The enzyme 1-acyl-sn-glycerol-3-phosphate acyltransferase converts LPA into phosphatidic acid (1,2-diacyl-sn-glycerol 3-phosphate) by esterifying an acyl-group to the sn-2 position of the glycerol backbone. Next, magnesium-dependent phosphatidate phosphatase catalyzes the conversion of phosphatidic acid into diacylglycerol. Last, the enzyme diacylglycerol O-acyltransferase synthesizes triacylglycerol from diacylglycerol and a fatty acyl-CoA.

Steps:
1. NADH + Dihydroxyacetone phosphate + Hydrogen Ion => NAD + Glycerol 3-phosphate; enzyme: Glycerol-3-phosphate dehydrogenase [NAD(+)], cytoplasmic (GPD1)
2. Palmityl-CoA + Glycerol 3-phosphate => Coenzyme A + LPA(16:0/0:0); enzyme: Glycerol-3-phosphate acyltransferase 1, mitochondrial (GPAM)
3. Palmityl-CoA + LPA(16:0/0:0) => Coenzyme A + PA(16:0/16:0); enzyme: 1-acyl-sn-glycerol-3-phosphate acyltransferase alpha (AGPAT1)
4. Water + PA(16:0/16:0) => DG(16:0/16:0/0:0) + Phosphate; enzyme: Phosphatidate phosphatase LPIN1 (LPIN1)
5. Tetracosanoyl-CoA + DG(16:0/16:0/0:0) => Coenzyme A + TG(16:0/16:0/24:0); enzyme: Diacylglycerol O-acyltransferase 1 (DGAT1)

Linked pathways:
Glycolysis via Dihydroxyacetone phosphate

Proteins:
Glycerol-3-phosphate acyltransferase 1, mitochondrial (GPAM, Q9HCL2); Glycerol-3-phosphate dehydrogenase [NAD(+)], cytoplasmic (GPD1, P21695); 1-acyl-sn-glycerol-3-phosphate acyltransferase alpha (AGPAT1, Q99943); Diacylglycerol O-acyltransferase 1 (DGAT1, O75907); Phosphatidate phosphatase LPIN1 (LPIN1, Q14693)

Metabolites:
Coenzyme A; DG(16:0/16:0/0:0); Dihydroxyacetone phosphate; Glycerol 3-phosphate; Hydrogen Ion; LPA(16:0/0:0); NAD; NADH; PA(16:0/16:0); Palmityl-CoA; Phosphate; TG(16:0/16:0/24:0); Tetracosanoyl-CoA; Water

References:
PMID 18238778, PMID 21873652, PMID 16214399, PMID 8944226, PMID 24549054, PMID 7772607, PMID 14702039, PMID 17974005

Pathway: De Novo Triacylglycerol Biosynthesis TG(16:0/16:0/24:0) (SMP0017660, PW018535)